Cofactor and Prosthetic Group Biosynthesis in Methylobacterium radiotolerans JCM 2831
Subsystem of EMBL GEMs Methylobacterium radiotolerans JCM 2831, a genome-scale metabolic model of Methylobacterium radiotolerans JCM 2831. It holds 139 reactions and 132 genes.
The model file names no subsystems; reactions are grouped by the subsystem or pathway that their identifiers have in BiGG, VMH, KEGG or MetaCyc, so a group may be only a fragment of its pathway.

1. 4-amino-4-deoxychorismate synthase (ADCS), EC 2.6.1.85
   Chorismate + L-Glutamine → 4-amino-4-deoxychorismate + L-Glutamate  (cytosol)
   Genes: (MRAD2831_RS40085 and pabB) or (pabB and MRAD2831_RS47380)

2. 4-aminobenzoate synthase (ADCL), EC 4.1.3.38
   4-amino-4-deoxychorismate → 4-Aminobenzoate + H+ + Pyruvate  (cytosol)
   Genes: MRAD2831_RS40080 or mltG

3. Dihydropteroate synthase (DHPS2), EC 2.5.1.15
   4-Aminobenzoate + 6-hydroxymethyl-dihydropterin pyrophosphate → Dihydropteroate + Diphosphate  (cytosol)
   Genes: folP

4. Dihydrofolate synthase (DHFS), EC 6.3.2.17
   ATP + Dihydropteroate + L-Glutamate → ADP + 7,8-Dihydrofolate + H+ + Phosphate  (cytosol)
   Genes: folP or MRAD2831_RS48745

5. Dihydrofolate reductase (DHFR), EC 1.5.1.3
   7,8-Dihydrofolate + H+ + Nicotinamide adenine dinucleotide phosphate - reduced ⇌ Nicotinamide adenine dinucleotide phosphate + 5,6,7,8-Tetrahydrofolate  (cytosol)
   Genes: MRAD2831_RS54420

6. 1-deoxy-D-xylulose 5-phosphate synthase (DXPS), EC 2.2.1.7
   Glyceraldehyde 3-phosphate + H+ + Pyruvate → CO2 + 1-deoxy-D-xylulose 5-phosphate  (cytosol)
   Genes: dxs

7. 1-deoxy-D-xylulose reductoisomerase (DXPRIi), EC 1.1.1.267
   1-deoxy-D-xylulose 5-phosphate + H+ + Nicotinamide adenine dinucleotide phosphate - reduced → 2-C-methyl-D-erythritol 4-phosphate + Nicotinamide adenine dinucleotide phosphate  (cytosol)
   Genes: dxr

8. 2-C-methyl-D-erythritol 4-phosphate cytidylyltransferase (MEPCT), EC 2.7.7.60
   2-C-methyl-D-erythritol 4-phosphate + CTP + H+ → 4-(cytidine 5'-diphospho)-2-C-methyl-D-erythritol + Diphosphate  (cytosol)

9. 4-(cytidine 5'-diphospho)-2-C-methyl-D-erythritol kinase (CDPMEK), EC 2.7.1.148
   4-(cytidine 5'-diphospho)-2-C-methyl-D-erythritol + ATP → 2-phospho-4-(cytidine 5'-diphospho)-2-C-methyl-D-erythritol + ADP + H+  (cytosol)
   Genes: MRAD2831_RS58405

10. 2-C-methyl-D-erythritol 2,4-cyclodiphosphate synthase (MECDPS), EC 4.6.1.12
   2-phospho-4-(cytidine 5'-diphospho)-2-C-methyl-D-erythritol → 2-C-methyl-D-erythritol 2,4-cyclodiphosphate + CMP  (cytosol)
   Genes: MRAD2831_RS42720

11. 2C-methyl-D-erythritol 2,4 cyclodiphosphate dehydratase (MECDPDH2)
   2-C-methyl-D-erythritol 2,4-cyclodiphosphate + Nicotinamide adenine dinucleotide - reduced → 1-hydroxy-2-methyl-2-(E)-butenyl 4-diphosphate + H2O + Nicotinamide adenine dinucleotide  (cytosol)
   Genes: MRAD2831_RS48420 or ispG

12. 1-hydroxy-2-methyl-2-(E)-butenyl 4-diphosphate reductase (dmpp) (DMPPS), EC 1.17.1.2
   H+ + 1-hydroxy-2-methyl-2-(E)-butenyl 4-diphosphate + Nicotinamide adenine dinucleotide - reduced → Dimethylallyl diphosphate + H2O + Nicotinamide adenine dinucleotide  (cytosol)
   Genes: rpsA or ispH

13. Dimethylallyltranstransferase (DMATT), EC 2.5.1.1
   Dimethylallyl diphosphate + Isopentenyl diphosphate → Geranyl diphosphate + Diphosphate  (cytosol)
   Genes: MRAD2831_RS35050 or MRAD2831_RS45970 or MRAD2831_RS58385

14. Geranyltranstransferase (GRTT), EC 2.5.1.10
   Geranyl diphosphate + Isopentenyl diphosphate → Farnesyl diphosphate + Diphosphate  (cytosol)
   Genes: MRAD2831_RS35050 or MRAD2831_RS58385 or hpnD

15. Heme O synthase (HEMEOS), EC 2.5.1.-
   Farnesyl diphosphate + H2O + Protoheme → Heme O + Diphosphate  (cytosol)
   Genes: MRAD2831_RS32180

16. Octaprenyl pyrophosphate synthase (OCTDPS), EC 2.5.1.90
   Farnesyl diphosphate + 5 Isopentenyl diphosphate → All-trans-Octaprenyl diphosphate + 5 Diphosphate  (cytosol)
   Genes: MRAD2831_RS58385

17. 1,4-dihydroxy-2-naphthoate octaprenyltransferase (DHNAOT)
   1,4-Dihydroxy-2-naphthoate + All-trans-Octaprenyl diphosphate → 2-Demethylmenaquinone 8 + CO2 + H+ + Diphosphate  (cytosol)

18. S-adenosylmethione:2-demethylmenaquinone methyltransferase (AMMQT8_2)
   2-Demethylmenaquinone 8 + S-Adenosyl-L-methionine → S-Adenosyl-L-homocysteine + H+ + Menaquinone 8  (cytosol)
   Genes: ubiE or MRAD2831_RS49345

19. Hydroxybenzoate octaprenyltransferase (HBZOPT), EC 2.5.1.39
   4-Hydroxybenzoate + All-trans-Octaprenyl diphosphate → 3-Octaprenyl-4-hydroxybenzoate + Diphosphate  (cytosol)
   Genes: ubiA

20. Octaprenyl-hydroxybenzoate decarboxylase (OPHBDC), EC 4.1.1.98
   3-Octaprenyl-4-hydroxybenzoate + H+ → 2-Octaprenylphenol + CO2  (cytosol)
   Genes: MRAD2831_RS55395 or MRAD2831_RS55405 or (MRAD2831_RS55395 and MRAD2831_RS55405)

21. 2-Octaprenylphenol hydroxylase (OPHHX)
   2-Octaprenylphenol + 0.5 O2 → 2-Octaprenyl-6-hydroxyphenol  (cytosol)
   Genes: ubiB

22. Undecaprenyl diphosphate synthase (UDCPDPS), EC 2.5.1, 2.5.1.31, 2.5.1.
   Farnesyl diphosphate + 8 Isopentenyl diphosphate → 8 Diphosphate + Undecaprenyl diphosphate  (cytosol)
   Genes: MRAD2831_RS36000

23. 1-hydroxy-2-methyl-2-(E)-butenyl 4-diphosphate reductase (ipdp) (IPDPS), EC 1.17.1.2
   H+ + 1-hydroxy-2-methyl-2-(E)-butenyl 4-diphosphate + Nicotinamide adenine dinucleotide - reduced → H2O + Isopentenyl diphosphate + Nicotinamide adenine dinucleotide  (cytosol)
   Genes: rpsA or ispH

24. Pyridoxine 5'-phosphate synthase (PDX5PS)
   1-deoxy-D-xylulose 5-phosphate + Nicotinamide adenine dinucleotide + O-Phospho-4-hydroxy-L-threonine → CO2 + H+ + 2 H2O + Nicotinamide adenine dinucleotide - reduced + Pyridoxine 5'-phosphate + Phosphate  (cytosol)
   Genes: pdxA and MRAD2831_RS49130

25. Pyridoxine 5'-phosphate oxidase (PDX5POi), EC 1.4.3.5
   O2 + Pyridoxine 5'-phosphate → Hydrogen peroxide + Pyridoxal 5'-phosphate  (cytosol)
   Genes: pdxH or MRAD2831_RS57360

26. D-alanine transaminase (ALATA_D2)
   D-Alanine + Pyridoxal 5'-phosphate → Pyridoxamine 5'-phosphate + Pyruvate  (cytosol)
   Genes: glyA

27. Hypothetical enyme (HYPOE), EC 3.1.3.74
   H2O + Pyridoxamine 5'-phosphate → Phosphate + Pyridoxamine  (cytosol)

28. Pyridoxamine kinase (PYDAMK), EC 2.7.1.35
   ATP + Pyridoxamine → ADP + H+ + Pyridoxamine 5'-phosphate  (cytosol)
   Genes: pdxY

29. Pyridoxamine 5'-phosphate oxidase (PYAM5PO), EC 1.4.3.5
   H2O + O2 + Pyridoxamine 5'-phosphate → Hydrogen peroxide + Ammonium + Pyridoxal 5'-phosphate  (cytosol)
   Genes: pdxH or MRAD2831_RS57360

30. Alanine transaminase (ALATA_L2)
   L-Alanine + Pyridoxal 5'-phosphate → Pyridoxamine 5'-phosphate + Pyruvate  (cytosol)
   Genes: glyA

31. Pyridoxal 5-phosphate phosphatase (PYDXPP), EC 3.1.3.74
   H2O + Pyridoxal 5'-phosphate → Phosphate + Pyridoxal  (cytosol)
   Genes: pdxY or MRAD2831_RS50680

32. Pyridoxal kinase (PYDXK), EC 2.7.1.35
   ATP + Pyridoxal → ADP + H+ + Pyridoxal 5'-phosphate  (cytosol)
   Genes: pdxY

33. Pyridoxine 5-phosphate phosphatase (PDXPP), EC 3.1.3.74
   H2O + Pyridoxine 5'-phosphate → Phosphate + Pyridoxine  (cytosol)
   Genes: pdxY

34. Pyridoxine kinase (PYDXNK), EC 2.7.1.35
   ATP + Pyridoxine → ADP + H+ + Pyridoxine 5'-phosphate  (cytosol)
   Genes: pdxY

35. Thiazole phosphate synthesis (THZPSN)
   ATP + L-Cysteine + 1-deoxy-D-xylulose 5-phosphate + L-Tyrosine → 4-Methyl-5-(2-phosphoethyl)-thiazole + L-Alanine + AMP + CO2 + H+ + H2O + Diphosphate + 4-Hydroxy-benzyl alcohol  (cytosol)
   Genes: thiG

36. Thiamine-phosphate diphosphorylase (TMPPP), EC 2.5.1.3
   2-Methyl-4-amino-5-hydroxymethylpyrimidine diphosphate + 4-Methyl-5-(2-phosphoethyl)-thiazole + H+ → Diphosphate + Thiamin monophosphate  (cytosol)
   Genes: MRAD2831_RS34890 or WP_046154916.1

37. Thiamine-phosphate kinase (TMPK), EC 2.7.4.16
   ATP + Thiamin monophosphate → ADP + Thiamine diphosphate  (cytosol)
   Genes: MRAD2831_RS33245 or thiL

38. Thiazole phosphate synthesis (THZPSN3)
   ATP + Dehydroglycine + 1-deoxy-D-xylulose 5-phosphate + H+ + IscS with bound sulfur + Nicotinamide adenine dinucleotide phosphate - reduced → 4-Methyl-5-(2-phosphoethyl)-thiazole + AMP + CO2 + 2 H2O + IscS sulfur acceptor protein + Nicotinamide adenine dinucleotide phosphate + Diphosphate  (cytosol)
   Genes: thiS and MRAD2831_RS34890 and MRAD2831_RS35460 and MRAD2831_RS47660

39. ISC Cysteine desulfuration (ICYSDS)
   L-Cysteine + IscS sulfur acceptor protein → L-Alanine + IscS with bound sulfur  (cytosol)
   Genes: MRAD2831_RS35460

40. MoaD sulfuration (nadh, assumed) (MOADSUx)
   IscS with bound sulfur + MoaD Protein with bound AMP + Nicotinamide adenine dinucleotide - reduced → AMP + IscS sulfur acceptor protein + MoaD Protein with thiocarboxylate + Nicotinamide adenine dinucleotide  (cytosol)

41. Molybdopterin synthase (MPTS)
   Cyclic pyranopterin monophosphate + Cu2+ + 2 MoaD Protein with thiocarboxylate → 5 H+ + 2 MoaD Protein with carboxylate + Molybdopterin  (cytosol)
   Genes: moaD and MRAD2831_RS43165

42. Molybdopterin synthase sulfurylase (MPTSS)
   ATP + H+ + MoaD Protein with carboxylate → MoaD Protein with bound AMP + Diphosphate  (cytosol)

43. Molybdopterin adenylyltransferase (MPTAT), EC 2.7.7.75
   ATP + H+ + Molybdopterin → Adenylated molybdopterin + Diphosphate  (cytosol)
   Genes: moaB or WP_041372637.1

44. Bis-molybdenum cofactor synthase (BMOCOS)
   Molybdenum cofactor + Adenylated molybdopterin → AMP + Bis-molybdenum cofactor + Cu2+  (cytosol)
   Genes: MRAD2831_RS47360 or MRAD2831_RS62385 or MRAD2831_RS62355

45. Bis-molybdopterin guanine dinucleotide synthase (single GDP) (BMOGDS1)
   Bis-molybdenum cofactor + GTP + H+ → Bis-molybdopterin mono-guanine dinucleotide + Diphosphate  (cytosol)
   Genes: mobA or (mobA and WP_024827489.1)

46. Bis-molybdopterin guanine dinucleotide synthase (BMOGDS2)
   Bis-molybdopterin mono-guanine dinucleotide + GTP + H+ → Bis-molybdopterin guanine dinucleotide + Diphosphate  (cytosol)
   Genes: mobA or (mobA and WP_024827489.1)

47. Molybdenum cofactor synthase (MOCOS)
   2 H+ + Molybdate + Adenylated molybdopterin → AMP + Cu2+ + H2O + Molybdenum cofactor  (cytosol)
   Genes: MRAD2831_RS47360 or MRAD2831_RS62385 or MRAD2831_RS62355

48. Gamma-glutamylcysteine synthetase (GLUCYS), EC 6.3.2.2
   ATP + L-Cysteine + L-Glutamate → ADP + Gamma-L-Glutamyl-L-cysteine + H+ + Phosphate  (cytosol)

49. Glutathione synthetase (GTHS), EC 6.3.2.3
   ATP + Gamma-L-Glutamyl-L-cysteine + Glycine → ADP + Reduced glutathione + H+ + Phosphate  (cytosol)
   Genes: gshB

50. Glutathione oxidoreductase (GTHOr), EC 1.8.1.7
   Oxidized glutathione + H+ + Nicotinamide adenine dinucleotide phosphate - reduced ⇌ 2 Reduced glutathione + Nicotinamide adenine dinucleotide phosphate  (cytosol)
   Genes: MRAD2831_RS43865 or gor

51. Glutamyl-tRNA synthetase (GLUTRS), EC 6.1.1.24
   ATP + L-Glutamate + TRNA (Glu) → AMP + L-Glutamyl-tRNA(Glu) + Diphosphate  (cytosol)
   Genes: gltX or MRAD2831_RS59470

52. Glutamyl-tRNA reductase (GLUTRR), EC 1.2.1.70
   L-Glutamyl-tRNA(Glu) + H+ + Nicotinamide adenine dinucleotide phosphate - reduced → L-Glutamate 1-semialdehyde + Nicotinamide adenine dinucleotide phosphate + TRNA (Glu)  (cytosol)

53. Glutamate-1-semialdehyde aminotransferase (G1SAT), EC 5.4.3.8
   L-Glutamate 1-semialdehyde ⇌ 5-Amino-4-oxopentanoate  (cytosol)
   Genes: MRAD2831_RS33700

54. Porphobilinogen synthase (PPBNGS), EC 4.2.1.24
   2 5-Amino-4-oxopentanoate → H+ + 2 H2O + Porphobilinogen  (cytosol)
   Genes: hemB

55. Hydroxymethylbilane synthase (HMBS), EC 4.3.1.8
   H2O + 4 Porphobilinogen → Hydroxymethylbilane + 4 Ammonium  (cytosol)
   Genes: hemC

56. Uroporphyrinogen-III synthase (UPP3S), EC 4.2.1.75
   Hydroxymethylbilane → H2O + Uroporphyrinogen III  (cytosol)

57. Uroporphyrinogen methyltransferase (UPP3MT), EC 2.1.1.107
   2 S-Adenosyl-L-methionine + Uroporphyrinogen III → 2 S-Adenosyl-L-homocysteine + Dihydrosirohydrochlorin + H+  (cytosol)
   Genes: cysG

58. Sirohydrochlorin dehydrogenase (NAD) (SHCHD2), EC 1.3.1.76
   Dihydrosirohydrochlorin + Nicotinamide adenine dinucleotide → H+ + Nicotinamide adenine dinucleotide - reduced + Sirohydrochlorin  (cytosol)
   Genes: cysG

59. Sirohydrochlorin ferrochelatase (SHCHF), EC 4.99.1.4
   Fe2+ + Sirohydrochlorin → 3 H+ + Siroheme  (cytosol)
   Genes: cysG

60. Uroporphyrinogen decarboxylase (uroporphyrinogen III) (UPPDC1), EC 4.1.1.37
   4 H+ + Uroporphyrinogen III → 4 CO2 + Coproporphyrinogen III  (cytosol)
   Genes: MRAD2831_RS53265

61. Coproporphyrinogen oxidase (O2 required) (CPPPGO), EC 1.3.3.3
   Coproporphyrinogen III + 2 H+ + O2 → 2 CO2 + 2 H2O + Protoporphyrinogen IX  (cytosol)
   Genes: hemF or WP_024829620.1

62. Protoporphyrinogen oxidase (aerobic) (PPPGO), EC 1.3.3.4
   1.5 O2 + Protoporphyrinogen IX → 3 H2O + Protoporphyrin  (cytosol)
   Genes: prmC or hemJ

63. Ferrochelatase (FCLT), EC 4.99.1.1
   Fe2+ + Protoporphyrin → 2 H+ + Protoheme  (cytosol)
   Genes: hemH

64. Oxygen Independent coproporphyrinogen-III oxidase (CPPPGO2), EC 1.3.99.22
   2 S-Adenosyl-L-methionine + Coproporphyrinogen III → 2 CO2 + 2 5'-Deoxyadenosine + 2 L-Methionine + Protoporphyrinogen IX  (cytosol)
   Genes: hemN or WP_024829620.1

65. 5'-deoxyadenosine nuclosidase (5DOAN)
   5'-Deoxyadenosine + H2O → 5'-deoxyribose + Adenine  (cytosol)

66. O-Phospho-4-hydroxy-L-threonine:2-oxoglutarate aminotransferase (OHPBAT), EC 2.6.1.52
   L-Glutamate + 2-Oxo-3-hydroxy-4-phosphobutanoate ⇌ 2-Oxoglutarate + O-Phospho-4-hydroxy-L-threonine  (cytosol)

67. 4-Hydroxy-L-threonine synthase (4HTHRS), EC 4.2.3.1
   H2O + O-Phospho-4-hydroxy-L-threonine → 4-Hydroxy-L-threonine + Phosphate  (cytosol)
   Genes: thrC

68. 4-Hydroxy-L-threonine kinase (4HTHRK), EC 2.7.1
   4-Hydroxy-L-threonine + ATP → ADP + H+ + O-Phospho-4-hydroxy-L-threonine  (cytosol)

69. S-adenosylmethione:2-demthylmenaquinole methyltransferase (menaquinone 8) (AMMQLT8), EC 2.1.1.163
   2-Demethylmenaquinol 8 + S-Adenosyl-L-methionine → S-Adenosyl-L-homocysteine + H+ + Menaquinol 8  (cytosol)
   Genes: MRAD2831_RS37235 or ubiE or MRAD2831_RS57020

70. 4-amino-2-methyl-5-phosphomethylpyrimidine synthetase (AMPMS)
   5-amino-1-(5-phospho-D-ribosyl)imidazole + H2O → 4-Amino-2-methyl-5-phosphomethylpyrimidine + 2 Formate + 4 H+  (cytosol)
   Genes: thiC

71. Phosphomethylpyrimidine kinase (PMPK), EC 2.7.4.7
   4-Amino-2-methyl-5-phosphomethylpyrimidine + ATP → 2-Methyl-4-amino-5-hydroxymethylpyrimidine diphosphate + ADP  (cytosol)
   Genes: thiD or WP_046154916.1

72. 2-Methyl-4-amino-5-hydroxymethylpyrimidine diphosphatase (2MAHMP)
   2-Methyl-4-amino-5-hydroxymethylpyrimidine diphosphate + H2O → 4-Amino-2-methyl-5-phosphomethylpyrimidine + H+ + Phosphate  (cytosol)
   Genes: MRAD2831_RS50680

73. 4-amino-2-methyl-5-phosphomethylpyrimidine synthetase (AMPMS2)
   5-amino-1-(5-phospho-D-ribosyl)imidazole + H2O + Nicotinamide adenine dinucleotide → 4-Amino-2-methyl-5-phosphomethylpyrimidine + 2 Formate + 3 H+ + Nicotinamide adenine dinucleotide - reduced  (cytosol)
   Genes: thiC

74. L-aspartate oxidase (ASPO5), EC 1.5.99
   L-Aspartate + Fumarate → H+ + Iminoaspartate + Succinate  (cytosol)
   Genes: MRAD2831_RS58975

75. Quinolinate synthase (QULNS), EC 2.5.1.72
   Dihydroxyacetone phosphate + Iminoaspartate → 2 H2O + Phosphate + Quinolinate  (cytosol)
   Genes: nadA

76. Nicotinate-nucleotide diphosphorylase (carboxylating) (NNDPR), EC 2.4.2.19
   2 H+ + 5-Phospho-alpha-D-ribose 1-diphosphate + Quinolinate → CO2 + Nicotinate D-ribonucleotide + Diphosphate  (cytosol)
   Genes: nadC

77. Biotin synthase (ala-L producing) (BTS2)
   L-Cysteine + Dethiobiotin → L-Alanine + Biotin + 2 H+  (cytosol)
   Genes: bioB

78. Biotin synthase (BTS3r), EC 2.8.1.6
   Dethiobiotin + 2 Sulfur ⇌ Biotin + Hydrogen sulfide  (cytosol)

79. Biotin synthase (BTS4), EC 2.8.1.6
   S-Adenosyl-L-methionine + Dethiobiotin + Sulfur → Biotin + 5'-Deoxyadenosine + H+ + L-Methionine  (cytosol)
   Genes: bioB

80. Cyclic pyranopterin monophosphate synthase (CPMPS), EC 4.1.99.18
   GTP + H2O → Cyclic pyranopterin monophosphate + Diphosphate  (cytosol)

81. 3,4-Dihydroxy-2-butanone-4-phosphate synthase (DB4PS), EC 4.1.99.12
   D-Ribulose 5-phosphate → 3,4-dihydroxy-2-butanone 4-phosphate + Formate + H+  (cytosol)
   Genes: ribB

82. Riboflavin synthase (RBFSa), EC 2.5.1.78
   4-(1-D-Ribitylamino)-5-aminouracil + 3,4-dihydroxy-2-butanone 4-phosphate → 6,7-Dimethyl-8-(1-D-ribityl)lumazine + 2 H2O + Phosphate  (cytosol)
   Genes: ribH or (MRAD2831_RS51620 and ribH)

83. Riboflavin synthase (RBFSb), EC 2.5.1.9
   2 6,7-Dimethyl-8-(1-D-ribityl)lumazine → 4-(1-D-Ribitylamino)-5-aminouracil + Riboflavin  (cytosol)
   Genes: MRAD2831_RS51620 or ribH or (MRAD2831_RS51620 and ribH)

84. Riboflavin kinase (RBFK), EC 2.7.1.26
   ATP + Riboflavin → ADP + FMN + H+  (cytosol)
   Genes: MRAD2831_RS36410 or MRAD2831_RS49630

85. FMN adenylyltransferase (FMNAT), EC 2.7.7.2
   ATP + FMN + H+ → Flavin adenine dinucleotide oxidized + Diphosphate  (cytosol)
   Genes: MRAD2831_RS36410

86. FMN reductase (FMNRx), EC 1.5.1.42
   FMN + H+ + Nicotinamide adenine dinucleotide - reduced → Reduced FMN + Nicotinamide adenine dinucleotide  (cytosol)
   Genes: msuE or MRAD2831_RS44175 or MRAD2831_RS58090

87. FMN reductase (FMNRx2), EC 1.5.1.39
   FMN + H+ + Nicotinamide adenine dinucleotide phosphate - reduced → Reduced FMN + Nicotinamide adenine dinucleotide phosphate  (cytosol)
   Genes: msuE or MRAD2831_RS44175

88. 2,3-dihydroxybenzoylserine hydrolase (DHBSH)
   2,3-dihydroxybenzoylserine + H2O → 2,3-Dihydroxybenzoate + L-Serine  (cytosol)

89. 2,3-dihydro-2,3-dihydroxybenzoate dehydrogenase (DHBD), EC 1.3.1.28
   2,3-Dihydro-2,3-dihydroxybenzoate + Nicotinamide adenine dinucleotide ⇌ 2,3-Dihydroxybenzoate + H+ + Nicotinamide adenine dinucleotide - reduced  (cytosol)
   Genes: MRAD2831_RS48430 or MRAD2831_RS60935

90. 2,3-dihydroxybenzoate adenylate synthase (DHBS), EC 2.7.7.58
   2,3-Dihydroxybenzoate + ATP + H+ → (2,3-Dihydroxybenzoyl)adenylate + Diphosphate  (cytosol)
   Genes: MRAD2831_RS46900

91. Enterochelin synthase (ENTCS)
   3 (2,3-Dihydroxybenzoyl)adenylate + 3 L-seryl-AMP → 6 AMP + Enterochelin + 9 H+  (cytosol)
   Genes: MRAD2831_RS42500

92. (L-seryl)adenylate synthase (SERASr)
   ATP + H+ + L-Serine ⇌ Diphosphate + L-seryl-AMP  (cytosol)
   Genes: MRAD2831_RS59300

93. Erythrose 4-phosphate dehydrogenase (E4PD), EC 1.2.1.72
   D-Erythrose 4-phosphate + H2O + Nicotinamide adenine dinucleotide ⇌ 4-Phospho-D-erythronate + 2 H+ + Nicotinamide adenine dinucleotide - reduced  (cytosol)
   Genes: gap

94. Erythronate 4-phosphate (4per) dehydrogenase (PERD), EC 1.1.1.290
   4-Phospho-D-erythronate + Nicotinamide adenine dinucleotide ⇌ H+ + Nicotinamide adenine dinucleotide - reduced + 2-Oxo-3-hydroxy-4-phosphobutanoate  (cytosol)

95. GDP diphosphokinase (GDPDPK), EC 2.7.6.5
   ATP + GDP → AMP + H+ + Guanosine 3',5'-bis(diphosphate)  (cytosol)
   Genes: MRAD2831_RS33305 or MRAD2831_RS41355

96. Guanosine-3',5'-bis(diphosphate) 3'-diphosphatase (PPGPPDP), EC 3.1.7.2
   H2O + Guanosine 3',5'-bis(diphosphate) → GDP + Diphosphate  (cytosol)
   Genes: MRAD2831_RS33305 or MRAD2831_RS42435

97. Glutathione hydralase (periplasmic) (GTHRDHpp), EC 3.4.19, 3.4.19.13
   Reduced glutathione + H2O → Cys-Gly + L-Glutamate  (periplasm)
   Genes: ggt

98. GTP cyclohydrolase I (GTPCI), EC 3.5.4.16
   GTP + H2O → 2-Amino-4-hydroxy-6-(erythro-1,2,3-trihydroxypropyl)dihydropteridine triphosphate + Formate + H+  (cytosol)
   Genes: WP_012321558.1 or queF

99. Dihydroneopterin triphosphate pyrophosphatase (DNTPPA), EC 3.6.1.67
   2-Amino-4-hydroxy-6-(erythro-1,2,3-trihydroxypropyl)dihydropteridine triphosphate + H2O → Dihydroneopterin monophosphate + H+ + Diphosphate  (cytosol)
   Genes: MRAD2831_RS32500 or recQ or MRAD2831_RS38045 or MRAD2831_RS44730 or MRAD2831_RS56415

100. Dihydroneopterin monophosphate dephosphorylase (DNMPPA), EC 3.6.1.-
   Dihydroneopterin monophosphate + H2O → Dihydroneopterin + Phosphate  (cytosol)
   Genes: MRAD2831_RS32500 or recQ or MRAD2831_RS44730 or MRAD2831_RS51745

101. Dihydroneopterin aldolase reversible (DHNPA2r), EC 4.1.2.25
   Dihydroneopterin ⇌ 6-hydroxymethyl dihydropterin + Glycolaldehyde  (cytosol)

102. 6-hydroxymethyl-dihydropterin pyrophosphokinase (HPPK2), EC 2.7.6.3
   6-hydroxymethyl dihydropterin + ATP → 6-hydroxymethyl-dihydropterin pyrophosphate + AMP + H+  (cytosol)
   Genes: folK

103. GTP cyclohydrolase II (25drapp) (GTPCII2), EC 3.5.4.25
   GTP + 3 H2O → 2,5-Diamino-6-(ribosylamino)-4-(3H)-pyrimidinone 5'-phosphate + Formate + 2 H+ + Diphosphate  (cytosol)
   Genes: ribB

104. Diaminohydroxyphosphoribosylaminopryrimidine deaminase (25drapp) (DHPPDA2), EC 3.5.4.26
   2,5-Diamino-6-(ribosylamino)-4-(3H)-pyrimidinone 5'-phosphate + H+ + H2O → 5-Amino-6-(5'-phosphoribosylamino)uracil + Ammonium  (cytosol)
   Genes: ribD

105. 5-amino-6-(5-phosphoribosylamino)uracil reductase (APRAUR), EC 1.1.1.193
   5-Amino-6-(5'-phosphoribosylamino)uracil + H+ + Nicotinamide adenine dinucleotide phosphate - reduced → 5-Amino-6-(5'-phosphoribitylamino)uracil + Nicotinamide adenine dinucleotide phosphate  (cytosol)
   Genes: ribD

106. Pyrimidine phosphatase (PMDPHT), EC 3.1.3.-
   5-Amino-6-(5'-phosphoribitylamino)uracil + H2O → 4-(1-D-Ribitylamino)-5-aminouracil + Phosphate  (cytosol)

107. GTP diphosphokinase (GTPDPK), EC 2.7.6.5
   ATP + GTP → AMP + Guanosine 3'-diphosphate 5'-triphosphate + H+  (cytosol)
   Genes: MRAD2831_RS41355 or MRAD2831_RS42435 or MRAD2831_RS65265

108. Guanosine 3'-diphosphate 5'-triphosphate 3'-diphosphatase (GDPTPDP), EC 3.1.7.2
   Guanosine 3'-diphosphate 5'-triphosphate + H2O → GTP + Diphosphate  (cytosol)
   Genes: MRAD2831_RS33305

109. Hydroxymethylpyrimidine kinase (ATP) (HMPK1), EC 2.7.1.49
   4-Amino-5-hydroxymethyl-2-methylpyrimidine + ATP → 4-Amino-2-methyl-5-phosphomethylpyrimidine + ADP + H+  (cytosol)
   Genes: pdxY or thiD or WP_046154916.1

110. Isochorismate synthase (ICHORS), EC 5.4.4.2
   Chorismate ⇌ Isochorismate  (cytosol)

111. Isochorismatase (ICHORT), EC 3.3.2.1
   H2O + Isochorismate → 2,3-Dihydro-2,3-dihydroxybenzoate + Pyruvate  (cytosol)

112. Lipoyl(octanoyl) transferase (LIPOCT)
   H+ + Octanoyl-ACP (n-C8:0ACP) → Acyl carrier protein + Octanoate (protein bound)  (cytosol)
   Genes: lipB

113. Lipoate synthase (LIPOS)
   [4Fe-4S] iron-sulfur cluster + 2 S-Adenosyl-L-methionine + H+ + Nicotinamide adenine dinucleotide + Octanoate (protein bound) → [2Fe-2S] iron-sulfur cluster + 2 5'-Deoxyadenosine + 2 Fe2+ + Lipoate (protein bound) + 2 L-Methionine + Nicotinamide adenine dinucleotide - reduced  (cytosol)
   Genes: lipA

114. Biotin synthase (BTS5)
   [2Fe-2S] iron-sulfur cluster + S-Adenosyl-L-methionine + Dethiobiotin → [2Fe-1S] desulfurated iron-sulfur cluster + Biotin + 5'-Deoxyadenosine + H+ + L-Methionine  (cytosol)
   Genes: bioB

115. SUF [2Fe-2S] regeneration (S2FE2SR)
   [2Fe-1S] desulfurated iron-sulfur cluster + ATP + H2O + SufBCD scaffold complex + SufSE with bound sulfur → ADP + 5 H+ + Phosphate + SufBCD with bound [2Fe-2S] cluster + SufSE sulfur acceptor complex  (cytosol)
   Genes: sufB and sufC and MRAD2831_RS35480 and MRAD2831_RS35485 and MRAD2831_RS56500

116. SUF [2Fe-2S] Synthesis II (S2FE2SS2)
   ATP + Flavin adenine dinucleotide reduced + 2 Fe2+ + H2O + SufBCD with bound [2Fe-2S] cluster + 2 SufSE with bound sulfur → ADP + Flavin adenine dinucleotide oxidized + 7 H+ + Phosphate + SufBCD with two bound [2Fe-2S] clusters + 2 SufSE sulfur acceptor complex  (cytosol)

117. SUF [4Fe-4S] Reduction (S4FE4SR)
   Flavin adenine dinucleotide reduced + 2 H+ + SufBCD with two bound [2Fe-2S] clusters → Flavin adenine dinucleotide oxidized + SufBCD with bound [4Fe-4S] cluster  (cytosol)
   Genes: sufB and sufC and MRAD2831_RS35480

118. SUF [4Fe-4S] Transfer (S4FE4ST)
   4 H+ + SufBCD with bound [4Fe-4S] cluster → [4Fe-4S] iron-sulfur cluster + SufBCD scaffold complex  (cytosol)
   Genes: sufB and sufC and MRAD2831_RS35480 and MRAD2831_RS45725

119. SUF Cysteine desulfuration (SCYSDS)
   L-Cysteine + SufSE sulfur acceptor complex → L-Alanine + SufSE with bound sulfur  (cytosol)
   Genes: MRAD2831_RS35485 and MRAD2831_RS56500

120. SUF [2Fe-2S] Transfer (S2FE2ST)
   4 H+ + SufBCD with bound [2Fe-2S] cluster → [2Fe-2S] iron-sulfur cluster + SufBCD scaffold complex  (cytosol)
   Genes: sufB and sufC and MRAD2831_RS35480 and MRAD2831_RS45725

121. 3-methyl-2-oxobutanoate hydroxymethyltransferase (MOHMT), EC 2.1.2.11
   3-Methyl-2-oxobutanoate + H2O + 5,10-Methylenetetrahydrofolate → 2-Dehydropantoate + 5,6,7,8-Tetrahydrofolate  (cytosol)
   Genes: panB

122. 2-dehydropantoate 2-reductase (DPR), EC 1.1.1.169
   2-Dehydropantoate + H+ + Nicotinamide adenine dinucleotide phosphate - reduced → Nicotinamide adenine dinucleotide phosphate + (R)-Pantoate  (cytosol)
   Genes: MRAD2831_RS49695

123. Pantothenate synthase (PANTS), EC 6.3.2.1
   Beta-Alanine + ATP + (R)-Pantoate → AMP + H+ + (R)-Pantothenate + Diphosphate  (cytosol)
   Genes: panC

124. Pantothenate kinase (PNTK), EC 2.7.1.33
   ATP + (R)-Pantothenate → D-4'-Phosphopantothenate + ADP + H+  (cytosol)
   Genes: coaA

125. Phosphopantothenate-cysteine ligase (PPNCL2), EC 6.3.2.5
   D-4'-Phosphopantothenate + CTP + L-Cysteine → N-((R)-4-Phosphopantothenoyl)-L-cysteine + CMP + H+ + Diphosphate  (cytosol)
   Genes: coaBC

126. Phosphopantothenoylcysteine decarboxylase (PPCDC), EC 4.1.1.36
   N-((R)-4-Phosphopantothenoyl)-L-cysteine + H+ → CO2 + Pantetheine 4'-phosphate  (cytosol)
   Genes: coaBC

127. Pantetheine-phosphate adenylyltransferase (PTPATi), EC 2.7.7.3
   ATP + H+ + Pantetheine 4'-phosphate → Dephospho-CoA + Diphosphate  (cytosol)
   Genes: coaD

128. Dephospho-CoA kinase (DPCOAK), EC 2.7.1.24
   ATP + Dephospho-CoA → ADP + Coenzyme A + H+  (cytosol)
   Genes: coaE

129. NAD diphosphatase (NADDP), EC 3.6.1.9
   H2O + Nicotinamide adenine dinucleotide → AMP + 2 H+ + NMN  (cytosol)
   Genes: ligA or nudC

130. NAD kinase (NADK), EC 2.7.1.23
   ATP + Nicotinamide adenine dinucleotide → ADP + H+ + Nicotinamide adenine dinucleotide phosphate  (cytosol)
   Genes: MRAD2831_RS56835 or MRAD2831_RS57505

131. Nmn hydrolysis (NMNR), EC 3.1.3.5
   H2O + NMN → Phosphate + N Ribosylnicotinamide C11H15N2O5  (extracellular space)
   Genes: queD

132. Nicotinamidase (NNAM), EC 3.5.1.19
   H2O + Nicotinamide → Nicotinate + Ammonium  (cytosol)
   Genes: MRAD2831_RS36050 or pncA or WP_085985339.1

133. Nicotinic acid mononucleotide pyrophosphorylase (NAMNPP), EC 6.3.4.21
   ATP + H2O + Nicotinate + 5-Phospho-alpha-D-ribose 1-diphosphate → ADP + Nicotinate D-ribonucleotide + Phosphate + Diphosphate  (cytosol)
   Genes: pncB

134. Ribosylnicotinamide kinase (RNMK), EC 2.7.1.22
   ATP + N Ribosylnicotinamide C11H15N2O5 → ADP + H+ + NMN  (cytosol)
   Genes: MRAD2831_RS58905

135. O-succinylbenzoate-CoA synthase (SUCBZS), EC 4.2.1.113
   2-Succinyl-6-hydroxy-2,4-cyclohexadiene-1-carboxylate → H2O + O-Succinylbenzoate  (cytosol)

136. O-succinylbenzoate-CoA ligase (SUCBZL), EC 6.2.1.26
   ATP + Coenzyme A + O-Succinylbenzoate → AMP + Diphosphate + O-Succinylbenzoyl-CoA  (cytosol)
   Genes: MRAD2831_RS46900

137. 1,4-dihydroxy-2-napthoyl-CoA synthase (DHNCOAS)
   H+ + O-Succinylbenzoyl-CoA → 1,4-dihydroxy-2-napthoyl-CoA + H2O  (cytosol)

138. 1,4-dihydroxy-2-napthoyl-CoA thioesterase (DHNCOAT)
   1,4-dihydroxy-2-napthoyl-CoA + H2O → Coenzyme A + 1,4-Dihydroxy-2-naphthoate + H+  (cytosol)
   Genes: ybgC

139. Tyrosine lyase (TYRL), EC 4.1.99.19
   S-Adenosyl-L-methionine + Nicotinamide adenine dinucleotide phosphate - reduced + L-Tyrosine → P-Cresol + 5'-Deoxyadenosine + Dehydroglycine + H+ + L-Methionine + Nicotinamide adenine dinucleotide phosphate  (cytosol)
   Genes: thiG

Genes: MRAD2831_RS50680, thrC, MRAD2831_RS40080, mltG, MRAD2831_RS40085, pabB, MRAD2831_RS47380, glyA, MRAD2831_RS37235, ubiE, MRAD2831_RS57020, MRAD2831_RS49345, thiC, ribD, MRAD2831_RS58975, MRAD2831_RS47360, MRAD2831_RS62385, MRAD2831_RS62355, mobA, WP_024827489.1, bioB, MRAD2831_RS58405, hemF, WP_024829620.1, hemN, ribB, MRAD2831_RS48430, MRAD2831_RS60935, MRAD2831_RS46900, MRAD2831_RS54420, folP, MRAD2831_RS48745, ybgC, MRAD2831_RS35050, MRAD2831_RS45970, MRAD2831_RS58385, rpsA, ispH, MRAD2831_RS32500, recQ, MRAD2831_RS44730, MRAD2831_RS51745, MRAD2831_RS38045, MRAD2831_RS56415, coaE, MRAD2831_RS49695, dxr, dxs, gap, MRAD2831_RS42500, hemH, MRAD2831_RS36410, msuE, MRAD2831_RS44175, MRAD2831_RS58090, MRAD2831_RS33700, MRAD2831_RS33305, MRAD2831_RS41355, gltX, MRAD2831_RS59470, hpnD, MRAD2831_RS43865, gor, ggt, gshB, WP_012321558.1, queF, MRAD2831_RS42435, MRAD2831_RS65265, ubiA, MRAD2831_RS32180, hemC, pdxY, thiD, WP_046154916.1, folK, MRAD2831_RS35460, lipB, lipA, MRAD2831_RS48420, ispG, MRAD2831_RS42720, panB, moaB, WP_041372637.1, moaD, MRAD2831_RS43165, ligA, nudC, MRAD2831_RS56835, MRAD2831_RS57505, pncB, queD, MRAD2831_RS36050, pncA, WP_085985339.1, nadC, MRAD2831_RS55395, MRAD2831_RS55405, ubiB, panC, pdxH, MRAD2831_RS57360, pdxA, MRAD2831_RS49130, coaA, hemB, coaBC, prmC, hemJ, coaD, nadA, MRAD2831_RS49630, ribH, MRAD2831_RS51620, MRAD2831_RS58905, sufB, sufC, MRAD2831_RS35480, MRAD2831_RS35485, MRAD2831_RS56500, MRAD2831_RS45725, MRAD2831_RS59300, cysG, thiG, thiS, MRAD2831_RS34890, MRAD2831_RS47660, MRAD2831_RS33245, thiL, MRAD2831_RS36000, MRAD2831_RS53265